The Consensus Genome-Scale Metabolic Model of Yeast (hongzhonglu/digital_cell_course): Transport [c, mm]
Organism: Saccharomyces cerevisiae S288C
14 reactions.

- H2O [cytoplasm] <-> H2O [mitochondrial membrane]. H2O transport, cytoplasm-mitochondrial membrane, no gene assigned. MetaNetX MNXR98641.
- CO2 [cytoplasm] <-> CO2 [mitochondrial membrane]. carbon dioxide transport, cytoplasm-mitochondrial membrane, no gene assigned. MetaNetX MNXR96810.
- palmitoleoyl-CoA(4-) [cytoplasm] <-> palmitoleoyl-CoA(4-) [mitochondrial membrane]. palmitoleoyl-CoA transport, cytoplasm-mitochondrial membrane, no gene assigned.
- oleoyl-CoA [cytoplasm] <-> oleoyl-CoA [mitochondrial membrane]. oleoyl-CoA transport, cytoplasm-mitochondrial membrane, no gene assigned. MetaNetX MNXR128426.
- diglyceride (1-16:0, 2-16:1) [mitochondrial membrane] <-> diglyceride (1-16:0, 2-16:1) [cytoplasm]. diglyceride (1-16:0, 2-16:1) transport, mitochondrial membrane-cytoplasm, no gene assigned.
- diglyceride (1-16:1, 2-16:1) [mitochondrial membrane] <-> diglyceride (1-16:1, 2-16:1) [cytoplasm]. diglyceride (1-16:1, 2-16:1) transport, mitochondrial membrane-cytoplasm, no gene assigned.
- diglyceride (1-18:0, 2-16:1) [mitochondrial membrane] <-> diglyceride (1-18:0, 2-16:1) [cytoplasm]. diglyceride (1-18:0, 2-16:1) transport, mitochondrial membrane-cytoplasm, no gene assigned.
- diglyceride (1-18:1, 2-16:1) [mitochondrial membrane] <-> diglyceride (1-18:1, 2-16:1) [cytoplasm]. diglyceride (1-18:1, 2-16:1) transport, mitochondrial membrane-cytoplasm, no gene assigned.
- diglyceride (1-16:0, 2-18:1) [mitochondrial membrane] <-> diglyceride (1-16:0, 2-18:1) [cytoplasm]. diglyceride (1-16:0, 2-18:1) transport, mitochondrial membrane-cytoplasm, no gene assigned.
- diglyceride (1-16:1, 2-18:1) [mitochondrial membrane] <-> diglyceride (1-16:1, 2-18:1) [cytoplasm]. diglyceride (1-16:1, 2-18:1) transport, mitochondrial membrane-cytoplasm, no gene assigned.
- palmitate [mitochondrial membrane] <-> palmitate [cytoplasm]. palmitate transport, mitochondrial membrane-cytoplasm, no gene assigned. MetaNetX MNXR99101.
- stearate [mitochondrial membrane] <-> stearate [cytoplasm]. stearate transport, mitochondrial membrane-cytoplasm, no gene assigned. MetaNetX MNXR99109.
- phosphatidylglycerol backbone [mitochondrial membrane] -> phosphatidylglycerol backbone [cytoplasm]. phosphatidylglycerol transport, no gene assigned. pseudo-reaction part of the SLIMEr formalism (PR #112); units in mg/gDWh
- cardiolipin backbone [mitochondrial membrane] -> cardiolipin backbone [cytoplasm]. cardiolipin transport, no gene assigned. pseudo-reaction part of the SLIMEr formalism (PR #112); units in mg/gDWh